A KEGG organism pathway
Organism: Danio aesculapii (panther danio) (Eukaryotes > Animals > Fishes > Cypriniformes)
The steps and any description are KEGG's general ones. This genome's genes are matched to them by orthology.
Only part of this genome's gene assignments is listed here. (part 8 of 9)

## Further reactions
- 1-Diphosinositol pentakisphosphate <=> 1D-myo-Inositol 1,5-bis(diphosphate) 2,3,4,6-tetrakisphosphate. ATP + 1-Diphosinositol pentakisphosphate <=> ADP + 1D-myo-Inositol 1,5-bis(diphosphate) 2,3,4,6-tetrakisphosphate (R10548, EC 2.7.4.21). Catalysed by inositol-hexakisphosphate 5-kinase: ip6k2b (130230918), ip6k2a (130231002).
- Phytic acid <=> 5-PP-InsP5. ATP + Phytic acid <=> ADP + 5-PP-InsP5 (R09087, EC 2.7.4.21). Catalysed by inositol-hexakisphosphate 5-kinase: ip6k2b, ip6k2a.
- 5-PP-InsP5 <=> 1D-myo-Inositol 1,5-bis(diphosphate) 2,3,4,6-tetrakisphosphate. ATP + 5-PP-InsP5 <=> ADP + 1D-myo-Inositol 1,5-bis(diphosphate) 2,3,4,6-tetrakisphosphate (R08964, EC 2.7.4.24). Catalysed by inositol-hexakisphosphate/diphosphoinositol-pentakisphosphate 1-kinase: ppip5k1b, ppip5k1a, ppip5k2.
- Calcidiol <=> Secalciferol. Calcidiol + 2 Reduced adrenal ferredoxin + 2 H+ + Oxygen <=> Secalciferol + 2 Oxidized adrenal ferredoxin + H2O (R09516, EC 1.14.15.16). Catalysed by vitamin D3 24-hydroxylase: cyp24a1 (130231171).
- Calcitriol <=> Calcitetrol. Calcitriol + 2 Reduced adrenal ferredoxin + 2 H+ + Oxygen <=> Calcitetrol + 2 Oxidized adrenal ferredoxin + H2O (R09515, EC 1.14.15.16). Catalysed by vitamin D3 24-hydroxylase: cyp24a1.
- Lactosylceramide <=> Globotriaosylceramide. H2O + Globotriaosylceramide <=> D-Galactose + Lactosylceramide (R05961, EC 3.2.1.22). Catalysed by alpha-galactosidase: gla.
- Galactosylgloboside <=> Monosialylgalactosylgloboside. CMP-N-acetylneuraminate + Galactosylgloboside <=> CMP + Monosialylgalactosylgloboside (R05967, EC 2.4.3.2). Catalysed by beta-galactoside alpha-2,3-sialyltransferase (sialyltransferase 4B): st3gal2.
- GM3 <=> GM2. UDP-N-acetyl-D-galactosamine + GM3 <=> UDP + GM2 (R05939, EC 2.4.1.92). Catalysed by (N-Acetylneuraminyl)-galactosylglucosylceramide N-acetylgalactosaminyltransferase: b4galnt1a (130217597), b4galnt1b (130230889).
- GM2 <=> GM1. UDP-D-galactose + GM2 <=> UDP + GM1 (R05941, EC 2.4.1.62). Catalysed by ganglioside galactosyltransferase: b3galt4 (130234301).
- GM1 <=> GD1a. CMP-N-acetylneuraminate + GM1 <=> CMP + GD1a (R05942, EC 2.4.3.2). Catalysed by beta-galactoside alpha-2,3-sialyltransferase (sialyltransferase 4B): st3gal2.
- GD1a <=> GT1a. CMP-N-acetylneuraminate + GD1a <=> CMP + GT1a (R05943, EC 2.4.3.-). Catalysed by alpha-N-acetyl-neuraminate alpha-2,8-sialyltransferase (sialyltransferase 8E): st8sia5.
- GM2 <=> GM1. GM1 + H2O <=> GM2 + D-Galactose (R06010, EC 3.2.1.23). Catalysed by beta-galactosidase: glb1.
- GD3 <=> GD2. UDP-N-acetyl-D-galactosamine + GD3 <=> UDP + GD2 (R05946, EC 2.4.1.92). Catalysed by (N-Acetylneuraminyl)-galactosylglucosylceramide N-acetylgalactosaminyltransferase: b4galnt1a, b4galnt1b.
- GD2 <=> GD1b. UDP-D-galactose + GD2 <=> UDP + GD1b (R05948, EC 2.4.1.62). Catalysed by ganglioside galactosyltransferase: b3galt4.
- GD1b <=> GT1b. CMP-N-acetylneuraminate + GD1b <=> CMP + GT1b (R05949, EC 2.4.3.2). Catalysed by beta-galactoside alpha-2,3-sialyltransferase (sialyltransferase 4B): st3gal2.
- GT1b <=> GQ1b. CMP-N-acetylneuraminate + GT1b <=> CMP + GQ1b (R05950, EC 2.4.99.-). Catalysed by alpha-N-acetyl-neuraminate alpha-2,8-sialyltransferase (sialyltransferase 8E): st8sia5.
- GT3 <=> GT2. UDP-N-acetyl-D-galactosamine + GT3 <=> UDP + GT2 (R05952, EC 2.4.1.92). Catalysed by (N-Acetylneuraminyl)-galactosylglucosylceramide N-acetylgalactosaminyltransferase: b4galnt1a, b4galnt1b.
- GT2 <=> GT1c. UDP-D-galactose + GT2 <=> UDP + GT1c (R05953, EC 2.4.1.62). Catalysed by ganglioside galactosyltransferase: b3galt4.
- Choline phosphate <=> Choline. Choline phosphate + H2O <=> Choline + Orthophosphate (R06871, EC 3.1.3.75). Catalysed by phosphoethanolamine/phosphocholine phosphatase: phospho1 (130218185).
- Phosphatidylethanolamine <=> Phosphatidate. Phosphatidylethanolamine + H2O <=> Ethanolamine + Phosphatidate (R02051, EC 3.1.4.4). Catalysed by phospholipase D1/2: pld1b, pld2, si:ch211-168k14.2, pld1a; phospholipase D3/4: pld3.
- CDP-diacylglycerol <=> Phosphatidylglycerophosphate. CDP-diacylglycerol + sn-Glycerol 3-phosphate <=> CMP + Phosphatidylglycerophosphate (R01801, EC 2.7.8.5). Catalysed by CDP-diacylglycerol---glycerol-3-phosphate 3-phosphatidyltransferase: 130238476.
- CDP-diacylglycerol + Phosphatidylglycerol <=> Cardiolipin. Phosphatidylglycerol + CDP-diacylglycerol <=> Cardiolipin + CMP (R02030, EC 2.7.8.41). Catalysed by cardiolipin synthase (CMP-forming): crls1 (130244597).
- D-Glucose 6-phosphate <=> D-Glucose. ATP + D-Glucose <=> ADP + D-Glucose 6-phosphate (R00299, EC 2.7.1.1, 2.7.1.2). Catalysed by hexokinase: hk2, hkdc1, hk1; glucokinase: gck.
- D-Glucose 6-phosphate <=> D-Glucose. D-Glucose 6-phosphate + H2O <=> D-Glucose + Orthophosphate (R00303, EC 3.1.3.9). Catalysed by glucose-6-phosphatase: g6pc1b, g6pc1a.2, g6pc3, g6pc1a.1.
- Lactosylceramide <=> Glucosylceramide. Lactosylceramide + H2O <=> Glucosylceramide + D-Galactose (R03355, EC 3.2.1.23). Catalysed by beta-galactosidase: glb1.
- Lactosylceramide <=> GA2. UDP-N-acetyl-D-galactosamine + Lactosylceramide <=> UDP + GA2 (R05938, EC 2.4.1.92). Catalysed by (N-Acetylneuraminyl)-galactosylglucosylceramide N-acetylgalactosaminyltransferase: b4galnt1a, b4galnt1b.
- GA2 <=> Asialo-GM1. UDP-D-galactose + GA2 <=> UDP + Asialo-GM1 (R05956, EC 2.4.1.62). Catalysed by ganglioside galactosyltransferase: b3galt4.
- Asialo-GM1 <=> GM1b. CMP-N-acetylneuraminate + Asialo-GM1 <=> CMP + GM1b (R05957, EC 2.4.3.2). Catalysed by beta-galactoside alpha-2,3-sialyltransferase (sialyltransferase 4B): st3gal2.
- GM1b <=> GD1c. CMP-N-acetylneuraminate + GM1b <=> CMP + GD1c (R05958). Catalysed by alpha-N-acetyl-neuraminate alpha-2,8-sialyltransferase (sialyltransferase 8E): st8sia5.
- Lactosylceramide <=> Lactosylceramide sulfate. 3'-Phosphoadenylyl sulfate + Lactosylceramide <=> Adenosine 3',5'-bisphosphate + Lactosylceramide sulfate (R12960, EC 2.8.2.11). Catalysed by galactosylceramide sulfotransferase: gal3st1a, gal3st1b.
- Lactosylceramide sulfate <=> Gangliotriaosylceramide-II3 sulfate. UDP-N-acetyl-D-galactosamine + Lactosylceramide sulfate <=> UDP + Gangliotriaosylceramide-II3 sulfate (R12962, EC 2.4.1.92). Catalysed by (N-Acetylneuraminyl)-galactosylglucosylceramide N-acetylgalactosaminyltransferase: b4galnt1a, b4galnt1b.
- Lactosylceramide <=> Lactosylceramide sulfate. Lactosylceramide sulfate + H2O <=> Lactosylceramide + Sulfate (R12961, EC 3.1.6.8). Catalysed by arylsulfatase A: arsa.
- Glutathione <=> Cys-Gly. Glutathione + H2O <=> Cys-Gly + L-Glutamate (R00494, EC 3.4.19.13). Catalysed by gamma-glutamyltranspeptidase / glutathione hydrolase: 130217197; gamma-glutamyltranspeptidase / glutathione hydrolase / leukotriene-C4 hydrolase: 130222396, ggt5a (130233353), ggt1a (130234173), ggt5b (130236239), ggt1b (130236841).
- Cys-Gly <=> Glycine + L-Cysteine. Cys-Gly + H2O <=> L-Cysteine + Glycine (R00899, EC 3.4.11.1, 3.4.11.2). Catalysed by leucyl aminopeptidase: zgc:152830 (130233371); aminopeptidase N: anpepb.1 (130219510), 130219774, anpepla (130231688), anpepa (130231689).
- Glutathione <=> (5-L-Glutamyl)-L-amino acid. Glutathione + L-Amino acid <=> Cys-Gly + (5-L-Glutamyl)-L-amino acid (R01262, EC 2.3.2.2). Catalysed by gamma-glutamyltranspeptidase / glutathione hydrolase: 130217197; gamma-glutamyltranspeptidase / glutathione hydrolase / leukotriene-C4 hydrolase: 130222396, ggt5a, ggt1a, ggt5b, ggt1b.
- (5-L-Glutamyl)-L-amino acid <=> 5-Oxoproline. (5-L-Glutamyl)-L-amino acid <=> 5-Oxoproline + L-Amino acid (R03749, EC 4.3.2.9). Catalysed by gamma-glutamylcyclotransferase: ggctb, ggcta.
- Glutathione <=> R-S-Glutathione. RX + Glutathione <=> Halide + R-S-Glutathione (R03522, EC 2.5.1.18). Catalysed by glutathione S-transferase kappa 1: 130243956, gstk1 (130243957); glutathione S-transferase P: 130240221, gstp1.2 (130241009); glutathione transferase: lancl1 (130232993).
- R-S-Glutathione <=> R-S-Cysteinylglycine. R-S-Glutathione + H2O <=> R-S-Cysteinylglycine + L-Glutamate (R03916, EC 2.3.2.2). Catalysed by gamma-glutamyltranspeptidase / glutathione hydrolase: 130217197; gamma-glutamyltranspeptidase / glutathione hydrolase / leukotriene-C4 hydrolase: 130222396, ggt5a, ggt1a, ggt5b, ggt1b.
- R-S-Cysteinylglycine <=> S-Substituted L-cysteine. R-S-Cysteinylglycine + H2O <=> S-Substituted L-cysteine + Glycine (R04951, EC 3.4.11.1, 3.4.11.2). Catalysed by leucyl aminopeptidase: zgc:152830; aminopeptidase N: anpepb.1, 130219774, anpepla, anpepa.
- S-Substituted L-cysteine <=> S-Substituted N-acetyl-L-cysteine. Acetyl-CoA + S-Substituted L-cysteine <=> CoA + S-Substituted N-acetyl-L-cysteine (R04950, EC 2.3.1.80). Catalysed by N-acetyltransferase 8: nat8l2 (130231170), nat8 (130240096).
- Glutathione disulfide <=> Glutathione. 2 Glutathione + NADP+ <=> Glutathione disulfide + NADPH + H+ (R00115, EC 1.8.1.7). Catalysed by glutathione reductase (NADPH): gsr (130240821).
- Glutathione <=> 5-Oxoproline + Cys-Gly. Glutathione <=> Cys-Gly + 5-Oxoproline (R11861, EC 4.3.2.7). Catalysed by glutathione-specific gamma-glutamylcyclotransferase: chac1 (130213796), chac2 (130238181).
- Glutathione disulfide <=> Glutathione. Hydrogen peroxide + 2 Glutathione <=> Glutathione disulfide + 2 H2O (R00274, EC 1.11.1.9). Catalysed by glutathione peroxidase: gpx7 (130217161), gpx1b (130230178), gpx8 (130234038), gpx1a (130237569), gpx3 (130240559), gpx2 (130244474).
- Glutathione disulfide <=> Glutathione. Insulin + 2 Glutathione <=> Reduced insulin + Glutathione disulfide (R02824, EC 1.8.4.2). Catalysed by protein-disulfide reductase (glutathione): txndc12 (130240286).
- Glutathione disulfide <=> Glutathione. Protein dithiol + Glutathione disulfide <=> Protein disulfide + 2 Glutathione (R03915, EC 1.8.4.2). Catalysed by protein-disulfide reductase (glutathione): txndc12.
- Glutathione disulfide <=> Glutathione. 2 Glutathione + ROOH <=> Glutathione disulfide + H2O + ROH (R12578, EC 1.11.1.27). Catalysed by peroxiredoxin 6: prdx6.
- Lc4Cer <=> 3'-isoLM1. CMP-N-acetylneuraminate + Lc4Cer <=> CMP + 3'-isoLM1 (R06153, EC 2.4.3.6). Catalysed by N-acetyllactosaminide alpha-2,3-sialyltransferase (sialyltransferase 6): st3gal3a (130230385), st3gal3b (130241415); beta-galactoside alpha-2,3-sialyltransferase (sialyltransferase 4C): st3gal4 (130246009).
- Paragloboside <=> nLc5Cer. UDP-N-acetyl-D-glucosamine + Paragloboside <=> UDP + nLc5Cer (R05975, EC 2.4.1.149). Catalysed by N-acetyllactosaminide beta-1,3-N-acetylglucosaminyltransferase: si:dkey-175m17.6 (130214795), b3gnt2a (130224191), si:dkey-160o24.3 (130240968), b3gnt2b (130244885).
- nLc5Cer <=> nLc6Cer. UDP-D-galactose + nLc5Cer <=> UDP + nLc6Cer (R06033, EC 2.4.1.-). Catalysed by beta-1,4-galactosyltransferase 1: b4galt1l; beta-1,4-galactosyltransferase 3: b4galt3, si:dkey-199f5.8.
- IV2Fuc-nLc4Cer <=> III3,IV2Fuc-nLc4Cer. GDP-L-fucose + IV2Fuc-nLc4Cer <=> GDP + III3,IV2Fuc-nLc4Cer (R06095, EC 2.4.1.152). Catalysed by 4-galactosyl-N-acetylglucosaminide 3-alpha-L-fucosyltransferase: 130221586, fut9a (130244627), ft2 (130246633).
- Paragloboside <=> III3Fuc-nLc4Cer. GDP-L-fucose + Paragloboside <=> GDP + III3Fuc-nLc4Cer (R06025, EC 2.4.1.152). Catalysed by 4-galactosyl-N-acetylglucosaminide 3-alpha-L-fucosyltransferase: 130221586, fut9a, ft2.
- Pyridoxal <=> Pyridoxal phosphate. Pyridoxal phosphate + H2O <=> Pyridoxal + Orthophosphate (R00173, EC 3.1.3.74). Catalysed by pyridoxal phosphatase: pdxp; pyridoxal phosphate phosphatase PHOSPHO2: phospho2.
- P1,P3-Bis(5'-adenosyl) triphosphate <=> ADP. P1,P3-Bis(5'-adenosyl) triphosphate + H2O <=> ADP + AMP (R00187, EC 3.6.1.29). Catalysed by bis(5'-adenosyl)-triphosphatase: fhit (130231143), 130236919; ectonucleotide pyrophosphatase/phosphodiesterase family member 4: enpp4 (130244550).
- L-Asparagine <=> L-Aspartate. L-Asparagine + H2O <=> L-Aspartate + Ammonia (R00485, EC 3.5.1.1). Catalysed by L-asparaginase / beta-aspartyl-peptidase: si:dkey-103j14.5 (130239643), asrgl1 (130240150).
- L-Asparagine <=> L-Aspartate. ATP + L-Aspartate + L-Glutamine + H2O <=> AMP + Diphosphate + L-Asparagine + L-Glutamate (R00578, EC 6.3.5.4). Catalysed by asparagine synthase (glutamine-hydrolysing): asns (130247171).
- ITP <=> IDP. ITP + H2O <=> IDP + Orthophosphate (R00719, EC 3.6.1.5). Catalysed by apyrase: entpd8, entpd1, entpd3.
- IDP <=> IMP. IDP + H2O <=> IMP + Orthophosphate (R00961, EC 3.6.1.5, 3.6.1.6, 3.6.1.64). Catalysed by apyrase: entpd8, entpd1, entpd3; ectonucleoside triphosphate diphosphohydrolase 5/6: entpd5a, entpd6; soluble calcium-activated nucleotidase 1: cant1a, cant1b; U8 snoRNA-decapping enzyme: zgc:103759 (130216965).
- ITP <=> IDP. ATP + IDP <=> ADP + ITP (R00722, EC 2.7.4.6). Catalysed by nucleoside-diphosphate kinase: nme3, nme4, nme7, nme2a, nme2b.2, nme2b.1, nme6.
- Ethanol <=> Acetaldehyde. Ethanol + NADP+ <=> Acetaldehyde + NADPH + H+ (R00746, EC 1.1.1.2). Catalysed by alcohol dehydrogenase (NADP+): akr1a1a, akr1a1b.
- P1,P4-Bis(5'-uridyl) tetraphosphate <=> UTP. P1,P4-Bis(5'-uridyl) tetraphosphate + H2O <=> UTP + UMP (R00969, EC 3.6.1.17). Catalysed by bis(5'-nucleosidyl)-tetraphosphatase: nudt2.
- Dolichyl phosphate D-mannose <=> GDP-mannose + Dolichyl phosphate. GDP-mannose + Dolichyl phosphate <=> GDP + Dolichyl phosphate D-mannose (R01009, EC 2.4.1.83). Catalysed by dolichol phosphate-mannose biosynthesis regulatory protein: dpm2.
- D-Ribose <=> D-Ribose 5-phosphate. ATP + D-Ribose <=> ADP + D-Ribose 5-phosphate (R01051, EC 2.7.1.15). Catalysed by ribokinase: rbks (130244428).
- ADP-ribose <=> D-Ribose 5-phosphate. ADP-ribose + H2O <=> AMP + D-Ribose 5-phosphate (R01054, EC 3.6.1.13, 3.6.1.53). Catalysed by manganese-dependent ADP-ribose/CDP-alcohol diphosphatase: adprm (130238247); ADP-ribose diphosphatase / 8-oxo-dGDP phosphatase / ADP-D-ribose pyrophosphorylase: nudt5 (130222567); ADP-ribose diphosphatase: nudt9 (130221154).
- P1,P4-Bis(5'-guanosyl) tetraphosphate <=> GTP. P1,P4-Bis(5'-guanosyl) tetraphosphate + H2O <=> GTP + GMP (R01232, EC 3.6.1.17). Catalysed by bis(5'-nucleosidyl)-tetraphosphatase: nudt2.
- 2-Oxosuccinamate <=> Oxaloacetate. 2-Oxosuccinamate + H2O <=> Oxaloacetate + Ammonia (R00348, EC 3.5.1.3). Catalysed by omega-amidase: nit2.
- Acyl-[acyl-carrier protein] <=> trans-2,3-Dehydroacyl-[acyl-carrier protein]. Acyl-[acyl-carrier protein] + NADP+ <=> trans-2,3-Dehydroacyl-[acyl-carrier protein] + NADPH + H+ (R01404, EC 1.3.1.-). Catalysed by fatty acid synthase, animal type: fasn; mitochondrial enoyl-[acyl-carrier protein] reductase / trans-2-enoyl-CoA reductase: mecr, 130247351.
- D-Xylose <=> D-Xylonolactone. D-Xylose + NADP+ <=> D-Xylonolactone + NADPH + H+ (R01430, EC 1.1.1.179). Catalysed by dihydrodiol dehydrogenase / D-xylose 1-dehydrogenase (NADP): dhdh.1 (130245536), dhdh.2 (130246103).
- D-Xylose <=> Xylitol. Xylitol + NADP+ <=> D-Xylose + NADPH + H+ (R01431, EC 1.1.1.21). Catalysed by aldehyde reductase: akr1b1.2.
- Cob(I)alamin <=> Cobamide coenzyme. ATP + Cob(I)alamin <=> Triphosphate + Cobamide coenzyme (R01492, EC 2.5.1.17). Catalysed by cob(I)alamin adenosyltransferase: mmab.
- Deoxycytidine <=> dCMP. dCMP + H2O <=> Deoxycytidine + Orthophosphate (R01664, EC 3.1.3.5, 3.1.3.89). Catalysed by 5'-nucleotidase: 130219922, nt5c2b, nt5c2l1, 130238638, nt5c2a, 130239702, nt5c1ab, nt5c1aa, nt5c1bb; 5'-deoxynucleotidase: hddc2.
- Deoxycytidine <=> dCMP. ATP + Deoxycytidine <=> ADP + dCMP (R01666, EC 2.7.1.74). Catalysed by deoxycitidine/deoxyadenosine/deoxyguanosine kinase: zgc:110540, dck.
- Butanoic acid <=> Butanoyl-CoA. ATP + Butanoic acid + CoA <=> AMP + Diphosphate + Butanoyl-CoA (R01176, EC 6.2.1.2). Catalysed by medium-chain acyl-CoA synthetase: acsm3 (130247347).
- Pyridoxal <=> 4-Pyridoxate. Pyridoxal + Oxygen + H2O <=> 4-Pyridoxate + Hydrogen peroxide (R01709, EC 1.2.3.1). Catalysed by aldehyde oxidase: aox6, aox5.
- Pyridoxal <=> Pyridoxamine. Pyridoxamine + H2O + Oxygen <=> Pyridoxal + Ammonia + Hydrogen peroxide (R01710, EC 1.4.3.5). Catalysed by pyridoxamine 5'-phosphate oxidase: pnpo.
- Pyridoxal <=> Pyridoxine. Pyridoxine + Oxygen <=> Pyridoxal + Hydrogen peroxide (R01711, EC 1.4.3.5). Catalysed by pyridoxamine 5'-phosphate oxidase: pnpo.
- (R)-S-Lactoylglutathione <=> (R)-Lactate. (R)-S-Lactoylglutathione + H2O <=> Glutathione + (R)-Lactate (R01736, EC 3.1.2.6). Catalysed by hydroxyacylglutathione hydrolase: hagh (130220988).
- D-Sorbitol <=> alpha-D-Glucose. D-Sorbitol + NADP+ <=> alpha-D-Glucose + NADPH + H+ (R01787, EC 1.1.1.21). Catalysed by aldehyde reductase: akr1b1.2.
- Sedoheptulose <=> Sedoheptulose 7-phosphate. ATP + Sedoheptulose <=> ADP + Sedoheptulose 7-phosphate (R01844, EC 2.7.1.14). Catalysed by sedoheptulokinase: shpk (130229419).
- D-Glucosamine <=> D-Glucosamine 6-phosphate. ATP + D-Glucosamine <=> ADP + D-Glucosamine 6-phosphate (R01961, EC 2.7.1.1). Catalysed by hexokinase: hk2, hkdc1, hk1.
- Imidazole-4-acetaldehyde <=> Imidazole-4-acetate. Imidazole-4-acetaldehyde + NAD+ + H2O <=> Imidazole-4-acetate + NADH + H+ (R04065, EC 1.2.1.3). Catalysed by aldehyde dehydrogenase family 9 member A1: 130233608, 130233609, aldh9a1b.
- N-Methylhistamine <=> Methylimidazole acetaldehyde. N-Methylhistamine + H2O + Oxygen <=> Methylimidazole acetaldehyde + Ammonia + Hydrogen peroxide (R04674, EC 1.4.3.4). Catalysed by monoamine oxidase: maoa, si:ch211-127i16.2.
- Methylimidazole acetaldehyde <=> Methylimidazoleacetic acid. Methylimidazole acetaldehyde + NAD+ + H2O <=> Methylimidazoleacetic acid + NADH + H+ (R04996, EC 1.2.1.5). Catalysed by aldehyde dehydrogenase (NAD(P)+): aldh3b1, aldh3b4.
- 5alpha-Pregnane-3,20-dione <=> Progesterone. 5alpha-Pregnane-3,20-dione + NADP+ <=> Progesterone + NADPH + H+ (R02208, EC 1.3.1.22). Catalysed by 3-oxo-5-alpha-steroid 4-dehydrogenase 2: srd5a2a, srd5a2b; 3-oxo-5-alpha-steroid 4-dehydrogenase 3 / polyprenol reductase: srd5a3.
- Prostaglandin H2 <=> Prostaglandin G2. Prostaglandin H2 + Acceptor + H2O <=> Prostaglandin G2 + Reduced acceptor (R00073, EC 1.14.99.1). Catalysed by prostaglandin-endoperoxide synthase 1: ptgs1 (130229752); prostaglandin-endoperoxide synthase 2: ptgs2a (130242475), ptgs2b (130248170).
- Prostaglandin G2 <=> Arachidonate. Arachidonate + 2 Oxygen <=> Prostaglandin G2 (R01590, EC 1.14.99.1). Catalysed by prostaglandin-endoperoxide synthase 1: ptgs1; prostaglandin-endoperoxide synthase 2: ptgs2a, ptgs2b.
- Arachidonate <=> Phosphatidylcholine. Phosphatidylcholine + H2O <=> 1-Acyl-sn-glycero-3-phosphocholine + Arachidonate (R01317, EC 3.1.1.4). Catalysed by secretory phospholipase A2: pla2g10, 130233330, pla2g3, pla2g12b; phospholipase B1, membrane-associated: plb1; cytosolic phospholipase A2: zgc:101699, si:ch73-55i23.1, pla2g4cl1, pla2g4aa, pla2g4f.1, pla2g4f.2, pla2g4ab; calcium-independent phospholipase A2: pla2g6.
- Prostaglandin D2 <=> Prostaglandin H2. Prostaglandin H2 <=> Prostaglandin D2 (R02266, EC 5.3.99.2). Catalysed by prostaglandin-H2 D-isomerase: ptgdsb.2 (130218166), 130218167, ptgdsb.1 (130218572), zgc:153704 (130228810).
- Thromboxane A2 <=> Prostaglandin H2. Prostaglandin H2 <=> Thromboxane A2 (R02268, EC 5.3.99.5). Catalysed by thromboxane-A synthase: tbxas1 (130245684).
- Nicotinamide-beta-riboside <=> Nicotinamide D-ribonucleotide. Nicotinamide D-ribonucleotide + H2O <=> Nicotinamide-beta-riboside + Orthophosphate (R02323, EC 3.1.3.5). Catalysed by 5'-nucleotidase: 130219922, nt5c2b, nt5c2l1, 130238638, nt5c2a, 130239702, nt5c1ab, nt5c1aa, nt5c1bb.
- Nicotinamide D-ribonucleotide <=> NAD+. NAD+ + H2O <=> AMP + Nicotinamide D-ribonucleotide (R00103, EC 3.6.1.22, 3.6.1.9). Catalysed by ectonucleotide pyrophosphatase/phosphodiesterase family member 1/3: 130246813, enpp1; NAD+ diphosphatase: nudt12, nudt13.
- Nicotinamide D-ribonucleotide <=> NAD+. ATP + Nicotinamide D-ribonucleotide <=> Diphosphate + NAD+ (R00137, EC 2.7.7.1, 2.7.7.18). Catalysed by nicotinamide mononucleotide adenylyltransferase: nmnat1, nmnat2.
- Nicotinamide D-ribonucleotide <=> Nicotinamide. Nicotinamide D-ribonucleotide + Diphosphate <=> Nicotinamide + 5-Phospho-alpha-D-ribose 1-diphosphate (R01271, EC 2.4.2.12). Catalysed by nicotinamide phosphoribosyltransferase: nampt1 (130223386), nampt2 (130237423).
- Nicotinamide-beta-riboside <=> Nicotinamide D-ribonucleotide. ATP + Nicotinamide-beta-riboside <=> ADP + Nicotinamide D-ribonucleotide (R02324, EC 2.7.1.22). Catalysed by nicotinamide/nicotinate riboside kinase: mibp, 130221359, mibp2.
- Bilirubin <=> Biliverdin. Bilirubin + NAD+ <=> Biliverdin + NADH + H+ (R02391, EC 1.3.1.24). Catalysed by biliverdin reductase: blvra (130248123).
- Bilirubin <=> Biliverdin. Bilirubin + NADP+ <=> Biliverdin + NADPH + H+ (R02393, EC 1.3.1.24). Catalysed by biliverdin reductase: blvra.
- Deoxycytidine <=> Deoxyuridine. Deoxycytidine + H2O <=> Deoxyuridine + Ammonia (R02485, EC 3.5.4.5). Catalysed by cytidine deaminase: cdaa, zgc:103586, cdab.
- Deoxyuridine <=> dUMP. ATP + Deoxyuridine <=> ADP + dUMP (R02099, EC 2.7.1.21). Catalysed by thymidine kinase: tk2, tk1.
- Deoxyuridine <=> dUMP. dUMP + H2O <=> Deoxyuridine + Orthophosphate (R02102, EC 3.1.3.5, 3.1.3.89). Catalysed by 5'-nucleotidase: 130219922, nt5c2b, nt5c2l1, 130238638, nt5c2a, 130239702, nt5c1ab, nt5c1aa, nt5c1bb; 5'-deoxynucleotidase: hddc2.
- Deoxyuridine <=> Uracil. Deoxyuridine + Orthophosphate <=> Uracil + 2-Deoxy-D-ribose 1-phosphate (R02484, EC 2.4.2.3, 2.4.2.4). Catalysed by uridine phosphorylase: upp2, upp1; thymidine phosphorylase: tymp.
- (R)-Lactaldehyde <=> Methylglyoxal. (R)-Lactaldehyde + NAD+ <=> Methylglyoxal + NADH + H+ (R02527, EC 1.1.1.79). Catalysed by glyoxylate/hydroxypyruvate reductase: grhprb, grhpra.
- (R)-S-Lactoylglutathione <=> Methylglyoxal. (R)-S-Lactoylglutathione <=> Glutathione + Methylglyoxal (R02530, EC 4.4.1.5). Catalysed by lactoylglutathione lyase: glo1 (130240190).
- Prostaglandin F2alpha <=> Prostaglandin E2. Prostaglandin F2alpha + NADP+ <=> Prostaglandin E2 + NADPH + H+ (R02581, EC 1.1.1.184, 1.1.1.189). Catalysed by carbonyl reductase 1: cbr1l, cbr1.
- N-Trimethyl-2-aminoethylphosphonate <=> CMP-N-trimethyl-2-aminoethylphosphonate. CTP + N-Trimethyl-2-aminoethylphosphonate <=> Diphosphate + CMP-N-trimethyl-2-aminoethylphosphonate (R02590, EC 2.7.7.15). Catalysed by choline-phosphate cytidylyltransferase: pcyt1ba, pcyt1aa, pcyt1ab.
- CMP-N-trimethyl-2-aminoethylphosphonate <=> Diacylglyceryl-N-trimethyl-2-aminoethylphosphonate. CMP-N-trimethyl-2-aminoethylphosphonate + 1,2-Diacyl-sn-glycerol <=> CMP + Diacylglyceryl-N-trimethyl-2-aminoethylphosphonate (R04922, EC 2.7.8.2). Catalysed by choline/ethanolamine phosphotransferase: cept1b, cept1a.
- beta-D-Fructose 2,6-bisphosphate <=> beta-D-Fructose 6-phosphate. beta-D-Fructose 2,6-bisphosphate + H2O <=> beta-D-Fructose 6-phosphate + Orthophosphate (R02731, EC 3.1.3.46). Catalysed by 6-phosphofructo-2-kinase / fructose-2,6-biphosphatase 3: pfkfb3 (130222889); fructose-2,6-bisphosphatase: tigarb (130223320).
- 2-Deoxy-D-ribose 5-phosphate <=> Deoxyribose. 2-Deoxy-D-ribose 5-phosphate + ADP <=> Deoxyribose + ATP (R02750, EC 2.7.1.15). Catalysed by ribokinase: rbks.
- P1,P4-Bis(5'-xanthosyl) tetraphosphate <=> XTP. P1,P4-Bis(5'-xanthosyl) tetraphosphate + H2O <=> XTP + Xanthosine 5'-phosphate (R02805, EC 3.6.1.17). Catalysed by bis(5'-nucleosidyl)-tetraphosphatase: nudt2.
- 5-Hydroxyindoleacetaldehyde <=> Serotonin. Serotonin + H2O + Oxygen <=> 5-Hydroxyindoleacetaldehyde + Ammonia + Hydrogen peroxide (R02908, EC 1.4.3.4). Catalysed by monoamine oxidase: maoa, si:ch211-127i16.2.
- Pantetheine <=> Pantetheine 4'-phosphate. ATP + Pantetheine <=> ADP + Pantetheine 4'-phosphate (R02971, EC 2.7.1.33). Catalysed by type II pantothenate kinase: pank1b, 130238452, pank2, pank1a.
- Leukotriene B4 <=> Leukotriene A4. Leukotriene A4 + H2O <=> Leukotriene B4 (R03057, EC 3.3.2.6). Catalysed by leukotriene-A4 hydrolase: lta4h (130223263).
- Leukotriene A4 <=> 5(S)-HPETE. 5(S)-HPETE <=> Leukotriene A4 + H2O (R03058, EC 1.13.11.34). Catalysed by arachidonate 5-lipoxygenase: alox5a (130239721), 130241915, alox5b.2 (130242283).
- 5(S)-HPETE <=> Arachidonate. Arachidonate + Oxygen <=> 5(S)-HPETE (R01595, EC 1.13.11.34). Catalysed by arachidonate 5-lipoxygenase: alox5a, 130241915, alox5b.2.
- 3-Mercaptolactate <=> Mercaptopyruvate. 3-Mercaptolactate + NAD+ <=> Mercaptopyruvate + NADH + H+ (R03104, EC 1.1.1.27). Catalysed by L-lactate dehydrogenase: ldha, ldhbb, ldhba.
- 4-Trimethylammoniobutanal <=> 4-Trimethylammoniobutanoate. 4-Trimethylammoniobutanal + NAD+ + H2O <=> 4-Trimethylammoniobutanoate + NADH + H+ (R03283, EC 1.2.1.3, 1.2.1.47). Catalysed by aldehyde dehydrogenase family 9 member A1: 130233608, 130233609, aldh9a1b.
- Pseudouridine <=> Pseudouridine 5'-phosphate. ATP + Pseudouridine <=> ADP + Pseudouridine 5'-phosphate (R03315, EC 2.7.1.83). Catalysed by pseudouridylate synthase / pseudouridine kinase: zgc:136858.
- D-myo-Inositol 1,3-bisphosphate <=> Inositol 1-phosphate. D-myo-Inositol 1,3-bisphosphate + H2O <=> Inositol 1-phosphate + Orthophosphate (R03330, EC 3.1.3.64). Catalysed by myotubularin: mtm1.
- Protein lysine <=> Procollagen 5-hydroxy-L-lysine. Protein lysine + 2-Oxoglutarate + Oxygen <=> Procollagen 5-hydroxy-L-lysine + Succinate + CO2 (R03376, EC 1.14.11.4). Catalysed by procollagen-lysine,2-oxoglutarate 5-dioxygenase 2: plod2 (130218291); lysyl hydroxylase/galactosyltransferase/glucosyltransferase: 130217453.
- Procollagen 5-hydroxy-L-lysine <=> 5-(D-Galactosyloxy)-L-lysine-procollagen. UDP-alpha-D-galactose + Procollagen 5-hydroxy-L-lysine <=> UDP + 5-(D-Galactosyloxy)-L-lysine-procollagen (R03380, EC 2.4.1.50). Catalysed by collagen beta-1,O-galactosyltransferase: colgalt1a (130221573), colgalt1b (130222566), colgalt2b (130233653), colgalt2a (130240568); lysyl hydroxylase/galactosyltransferase/glucosyltransferase: 130217453.
- L-Hydroxylysine <=> 5-Phosphooxy-L-lysine. GTP + L-Hydroxylysine <=> GDP + 5-Phosphooxy-L-lysine (R03378, EC 2.7.1.81). Catalysed by hydroxylysine kinase: hykk.2 (130215720), 130216015.
- 1-(1-Alkenyl)-sn-glycero-3-phosphoethanolamine <=> sn-Glycero-3-phosphoethanolamine. 1-(1-Alkenyl)-sn-glycero-3-phosphoethanolamine + H2O <=> Aldehyde + sn-Glycero-3-phosphoethanolamine (R03415, EC 3.3.2.2). Catalysed by alkenylglycerophosphocholine hydrolase: 130219000, tmem86a (130219424), tmem86b (130220958).
- N6,N6,N6-Trimethyl-L-lysine <=> (3S)-3-Hydroxy-N6,N6,N6-trimethyl-L-lysine. N6,N6,N6-Trimethyl-L-lysine + 2-Oxoglutarate + Oxygen <=> (3S)-3-Hydroxy-N6,N6,N6-trimethyl-L-lysine + Succinate + CO2 (R03451, EC 1.14.11.8). Catalysed by trimethyllysine dioxygenase: tmlhe (130214600).
- 1D-myo-Inositol 3,4,5,6-tetrakisphosphate <=> 1D-myo-Inositol 1,3,4,5,6-pentakisphosphate. ATP + 1D-myo-Inositol 3,4,5,6-tetrakisphosphate <=> ADP + 1D-myo-Inositol 1,3,4,5,6-pentakisphosphate (R03479, EC 2.7.1.134). Catalysed by inositol-1,3,4-trisphosphate 5/6-kinase / inositol-tetrakisphosphate 1-kinase: itpk1a, itpk1b.
- Phylloquinone <=> Vitamin K1 epoxide. Phylloquinone + Oxidized dithiothreitol + H2O <=> Vitamin K1 epoxide + Dithiothreitol (R03511, EC 1.17.4.4). Catalysed by vitamin-K-epoxide reductase (warfarin-sensitive): vkorc1l1 (130228784), vkorc1 (130238971).
- Vitamin K1 epoxide <=> Phylloquinol. Gla protein + Vitamin K1 epoxide + H2O <=> Gla protein precursor + Phylloquinol + CO2 + Oxygen (R05144, EC 4.1.1.90). Catalysed by vitamin K-dependent gamma-carboxylase: ggcx (130236359).
- 2-Hydroxyglutarate <=> 2-Oxoglutarate. 2-Hydroxyglutarate + FAD <=> 2-Oxoglutarate + FADH2 (R03534, EC 1.1.99.2). Catalysed by 2-hydroxyglutarate dehydrogenase: l2hgdh (130239548).
- Carbamate <=> Carbamoyl phosphate. ATP + Carbamate <=> ADP + Carbamoyl phosphate (R01395, EC 6.3.5.5). Catalysed by carbamoyl-phosphate synthase / aspartate carbamoyltransferase / dihydroorotase: cad.
- L-Selenocysteine <=> L-Alanine + Hydrogen selenide. L-Selenocysteine + Reduced acceptor <=> Hydrogen selenide + L-Alanine + Acceptor (R03599, EC 4.4.1.16). Catalysed by selenocysteine lyase: scly (130230765).
- Hydrogen selenide <=> Selenophosphoric acid. ATP + Hydrogen selenide + H2O <=> AMP + Selenophosphoric acid + Orthophosphate (R03595, EC 2.7.9.3). Catalysed by selenide, water dikinase: sephs3 (130217123), sephs1 (130246023).
- Selenophosphoric acid <=> L-Selenocysteinyl-tRNA(Sec). O-Phosphoseryl-tRNA(Sec) + Selenophosphoric acid + H2O <=> L-Selenocysteinyl-tRNA(Sec) + 2 Orthophosphate (R08224, EC 2.9.1.2). Catalysed by O-phospho-L-seryl-tRNASec:L-selenocysteinyl-tRNA synthase: sepsecs (130232494).
- Linoleate <=> Phosphatidylcholine. Phosphatidylcholine + H2O <=> 1-Acyl-sn-glycero-3-phosphocholine + Linoleate (R07064, EC 3.1.1.4). Catalysed by secretory phospholipase A2: pla2g10, 130233330, pla2g3, pla2g12b; phospholipase B1, membrane-associated: plb1; cytosolic phospholipase A2: zgc:101699, si:ch73-55i23.1, pla2g4cl1, pla2g4aa, pla2g4f.1, pla2g4f.2, pla2g4ab; calcium-independent phospholipase A2: pla2g6.
- Glutaminyl-tRNA <=> L-Glutamine. ATP + L-Glutamine + tRNA(Gln) <=> AMP + Diphosphate + Glutaminyl-tRNA (R03652, EC 6.1.1.18). Catalysed by glutaminyl-tRNA synthetase: qars1 (130233294).
- L-Dopachrome <=> 5,6-Dihydroxyindole-2-carboxylate (R03673, EC 5.3.3.12). Catalysed by dopachrome tautomerase: dct (130235456).
- 5,6-Dihydroxyindole-2-carboxylate <=> 5,6-Indolequinone-2-carboxylic acid. 2 5,6-Dihydroxyindole-2-carboxylate + Oxygen <=> 2 5,6-Indolequinone-2-carboxylic acid + 2 H2O (R08965, EC 1.14.18.-). Catalysed by tyrosinase-related protein 1: tyrp1b (130231189).
- Aminoacetone <=> Methylglyoxal. Aminoacetone + H2O + Oxygen <=> Methylglyoxal + Ammonia + Hydrogen peroxide (R02529, EC 1.4.3.21, 1.4.3.4). Catalysed by monoamine oxidase: maoa, si:ch211-127i16.2; primary-amine oxidase: aoc2.
- Linoleoyl-CoA <=> gamma-Linolenoyl-CoA. Linoleoyl-CoA + 2 Ferrocytochrome b5 + Oxygen + 2 H+ <=> gamma-Linolenoyl-CoA + 2 Ferricytochrome b5 + 2 H2O (R03814, EC 1.14.19.3). Catalysed by acyl-CoA 6-desaturase (Delta-6 desaturase): fads2 (130219251).
- Phylloquinone <=> Phylloquinol. Phylloquinone + NADH + H+ <=> Phylloquinol + NAD+ (R03816, EC 1.6.5.2). Catalysed by NAD(P)H dehydrogenase (quinone): nqo1.
- Tryparedoxin <=> Tryparedoxin disulfide. 2'-Deoxyribonucleoside diphosphate + Tryparedoxin disulfide + H2O <=> Ribonucleoside diphosphate + Tryparedoxin (R08363, EC 1.17.4.1). Catalysed by ribonucleoside-diphosphate reductase subunit M1: rrm1; ribonucleoside-diphosphate reductase subunit M2: 130213538, rrm2b.

The pathway described above: Metabolic pathways - Danio aesculapii (panther danio)
KEGG pathway daes01100
